Organism: Bos taurus
Category: Metabolic
Propagated by homology from PW025961

Description
A triglyceride (TG, triacylglycerol, TAG, or triacylglyceride) is an ester derived from glycerol and three fatty acids. Triglycerides are the main constituents of body fat in humans and other animals, as well as vegetable fat. They are also present in the blood to enable the bidirectional transference of adipose fat and blood glucose from the liver, and are a major component of human skin oils. (Wikipedia) De novo biosynthesis of triglycerides is also known as the phosphatidic acid pathway, and it is mainly associated with the liver and adipose tissue. All membrane-localized enzymes are coloured dark green in the image. First, dihydroxyacetone phosphate (or glycerone phosphate) from glycolysis is used by the cytosolic enzyme glycerol-3-phosphate dehydrogenase [NAD(+)] to synthesize sn-glycerol 3-phosphate. Second, the mitochondrial outer membrane enzyme glycerol-3-phosphate acyltransferase esterifies an acyl-group to the sn-1 position of sn-glycerol 3-phosphate to form 1-acyl-sn-glycerol 3-phosphate (lysophosphatidic acid or LPA). The next three steps are localized to the endoplasmic reticulum membrane. The enzyme 1-acyl-sn-glycerol-3-phosphate acyltransferase converts LPA into phosphatidic acid (1,2-diacyl-sn-glycerol 3-phosphate) by esterifying an acyl-group to the sn-2 position of the glycerol backbone. Next, magnesium-dependent phosphatidate phosphatase catalyzes the conversion of phosphatidic acid into diacylglycerol. Last, the enzyme diacylglycerol O-acyltransferase synthesizes triacylglycerol from diacylglycerol and a fatty acyl-CoA.

Reactions among these elements
1. Dihydroxyacetone phosphate + NADH => Glycerol 3-phosphate + NAD; enzyme: Glycerol-3-phosphate dehydrogenase [NAD(+)], cytoplasmic (GPD1)
2. Docosadienoyl-CoA + Glycerol 3-phosphate => Coenzyme A + LysoPA(22:2(13Z,16Z)/0:0); enzyme: Glycerol-3-phosphate acyltransferase (GNPAT)
3. LysoPA(22:2(13Z,16Z)/0:0) + Meadoyl-CoA => Coenzyme A + PA(22:2(13Z,16Z)/20:3(5Z,8Z,11Z)); enzyme: 1-Acyl-sn-glycerol-3-phosphate acyltransferase
4. PA(22:2(13Z,16Z)/20:3(5Z,8Z,11Z)) + Water => DG(22:2(13Z,16Z)/20:3(5Z,8Z,11Z)/0:0) + Phosphate; enzyme: Phosphatidate phosphatase
5. DG(22:2(13Z,16Z)/20:3(5Z,8Z,11Z)/0:0) + Osbondoyl-CoA => TG(22:2(13Z,16Z)/20:3(5Z,8Z,11Z)/22:5(4Z,7Z,10Z,13Z,16Z)) + Coenzyme A; enzyme: Diacylglycerol O-acyltransferase

Proteins
Glycerol-3-phosphate dehydrogenase [NAD(+)], cytoplasmic (GPD1, Q5EA88)

Metabolites
Coenzyme A; DG(22:2(13Z,16Z)/20:3(5Z,8Z,11Z)/0:0); Dihydroxyacetone phosphate; Docosadienoyl-CoA; Glycerol 3-phosphate; Hydrogen Ion; LysoPA(22:2(13Z,16Z)/0:0); Meadoyl-CoA; NAD; NADH; Osbondoyl-CoA; PA(22:2(13Z,16Z)/20:3(5Z,8Z,11Z)); Phosphate; TG(22:2(13Z,16Z)/20:3(5Z,8Z,11Z)/22:5(4Z,7Z,10Z,13Z,16Z)); Water

Pathway: De Novo Triacylglycerol Biosynthesis TG(22:2(13Z,16Z)/20:3(5Z,8Z,11Z)/22:5(4Z,7Z,10Z,13Z,16Z)) (PW159009)